Aminosugar metabolism in Streptococcus pneumoniae GA07643
Subsystem of AGORA2 Streptococcus pneumoniae GA07643, a genome-scale metabolic model of Streptococcus pneumoniae GA07643, version 2.01. It holds 14 reactions and 20 genes.

reaction | equation | compartment | EC | gene rule | PMID
ACNML: N-Acetylneuraminate lyase | N-acetylneuraminate → N-acetyl-D-mannosamine + Pyruvate | cytosol | 4.1.3.3 | SPAR14_RS10965 or SPAR14_RS09350 | -
AMANK: N-Acetyl-D-Mannosamine Kinase | N-acetyl-D-mannosamine + ATP → N-acetyl-D-mannosamine 6-phosphate(2-) + ADP + H+ | cytosol | 2.7.1.60 | SPAR14_RS10960 or SPAR14_RS13555 or SPAR14_RS09320 | -
AMANAPEr: N-acetylmannosamine 6-phosphate epimerase | N-acetyl-D-mannosamine 6-phosphate(2-) ⇌ N-acetyl-D-glucosamine 6-phosphate(2-) | cytosol | 5.1.3.9 | SPAR14_RS11000 or SPAR14_RS09355 | -
AGDC: N-Acetylglucosamine-6-Phosphate Deacetylase | N-acetyl-D-glucosamine 6-phosphate(2-) + H2O → Acetate + D-Glucosamine 6-phosphate | cytosol | 3.5.1.25 | SPAR14_RS13015 | -
G6PDA: Glucosamine-6-Phosphate Deaminase | D-Glucosamine 6-phosphate + H2O → D-Fructose 6-phosphate + Ammonium | cytosol | 3.5.99.6 | SPAR14_RS09725 | -
GF6PTA: Glutamine-Fructose-6-Phosphate Transaminase | D-Fructose 6-phosphate + L-glutamine → D-Glucosamine 6-phosphate + L-glutamate | cytosol | 2.6.1.16 | 760755.3.228.peg | -
UAG2EMA: UDP-N-acetyl-D-glucosamine 2-epimerase (Hydrolysis) | H2O + UDP-N-acetyl-alpha-D-glucosamine(2-) ⇌ N-acetyl-D-mannosamine + H+ + UDP | cytosol | 3.2.1.183, 5.1.3.14, 5.1.3.7 | SPAR14_RS04760 or SPAR14_RS04775 | -
AHEXASE3: Hexosaminidase | N,N-diacetylchitobiose + H2O ⇌ 2 N-acetyl-D-glucosamine | cytosol | 3.2.1.52 | SPAR14_RS03485 | -
CMPSAS: CMP Sialic Acid Synthase | N-acetylneuraminate + CTP → CMP-N-acetyl-beta-neuraminate(2-) + Diphosphate | cytosol | 2.7.7.43 | SPAR14_RS09905 | -
UAGDP: UDP-N-Acetylglucosamine Diphosphorylase | N-Acetyl-D-glucosamine 1-phosphate + H+ + UTP → Diphosphate + UDP-N-acetyl-alpha-D-glucosamine(2-) | cytosol | 2.7.7.23 | 760755.3.944_5_4.peg | -
UAG2E: UDP-N-acetylglucosamine 2-epimerase | UDP-N-acetyl-alpha-D-glucosamine(2-) ⇌ UDP-N-acetyl-D-mannosamine | cytosol | 5.1.3.14 | SPAR14_RS04760 or SPAR14_RS04775 | -
UACMAMAT: beta-1,4-N-acetylmannosaminyltransferase | UDP-N-acetyl-D-mannosamine + Undecaprenyl diphospho N-acetyl-glucosamine ⇌ N-Acetyl-beta-D-mannosaminyl-1,4-N-acetyl-D- glucosaminyldiphosphoundecaprenol + H+ + UDP | cytosol | 2.4.1.187 | - | -
UAG4E: UDP-N-Acetylglucosamine 4-Epimerase | UDP-N-acetyl-alpha-D-glucosamine(2-) ⇌ UDP-N-acetyl-D-galactosamine(2-) | cytosol | 5.1.3.7 | SPAR14_RS10660 or SPAR14_RS11920 or SPAR14_RS11735 | -
UAGCVT_r: UDP-N-acetylglucosamine 1-carboxyvinyltransferase (EC 2.5.1.7) | Phosphoenolpyruvate + UDP-N-acetyl-alpha-D-glucosamine(2-) ⇌ phosphate + UDP-N-acetyl-3-O-(1-carboxyvinyl)-D-glucosamine | cytosol | 2.5.1.7 | SPAR14_RS08190 or SPAR14_RS12510 | -

Genes: SPAR14_RS10965, SPAR14_RS09350, SPAR14_RS13015, SPAR14_RS03485, SPAR14_RS11000, SPAR14_RS09355, SPAR14_RS10960, SPAR14_RS13555, SPAR14_RS09320, SPAR14_RS09905, SPAR14_RS09725, 760755.3.228.peg, SPAR14_RS04760, SPAR14_RS04775, SPAR14_RS10660, SPAR14_RS11920, SPAR14_RS11735, SPAR14_RS08190, SPAR14_RS12510, 760755.3.944_5_4.peg